One subsystem of Lactobacillus rhamnosus R0011 (Tjmoutinho/Lactobacillus), a genome-scale metabolic model of Lacticaseibacillus rhamnosus R0011: 3 reactions and 4 genes.
The model file names no subsystems; reactions are grouped by the subsystem or pathway that their identifiers have in BiGG, VMH, KEGG or MetaCyc, so a group may be only a fragment of its pathway.

1. ATP:acetate phosphotransferase, EC 2.7.2.1, 2.7.2.15
   ATP + Acetate ⇌ ADP + Acetylphosphate  (cytosol)
   Genes: 880592_._5_._peg_._1561 or 880592_._5_._peg_._2683

2. acetyl-CoA:phosphate acetyltransferase, EC 2.3.1.8
   Phosphate + Acetyl-CoA ⇌ CoA + Acetylphosphate  (cytosol)
   Genes: 880592_._5_._peg_._124

3. L-arginine:taurine amidinotransferase, EC 2.1.4.1
   L-Arginine + Taurine ⇌ Ornithine + Taurocyamine  (cytosol)
   Genes: 880592_._5_._peg_._1192

Genes: 880592_._5_._peg_._1561, 880592_._5_._peg_._2683, 880592_._5_._peg_._1192, 880592_._5_._peg_._124

Subsystem: Taurine and hypotaurine metabolism